Pathway: Styrene degradation - Streptococcus dysgalactiae subsp. equisimilis GGS_124
KEGG pathway sds00643
Organism: Streptococcus dysgalactiae subsp. equisimilis GGS_124 (Prokaryotes > Bacteria > Bacilli > Streptococcus)
Projected from a reference pathway through KEGG orthologs, so not all of it need apply to this organism.
Class: Metabolism > Xenobiotics biodegradation and metabolism

Reactions
- Acrylamide => Acrylic acid. Acrylic acid + Ammonia <=> Acrylamide + H2O (R05551, EC 3.5.1.4). Catalysed by amidase: amiC (SDEG_1180).
- 2-Phenylacetamide => Phenylacetic acid. 2-Phenylacetamide + H2O <=> Phenylacetic acid + Ammonia (R02540, EC 3.5.1.4). Catalysed by amidase: amiC.
